One subsystem of reconstructor (mishakula-group/BioEMMA_article), a genome-scale metabolic model of an organism or community that the file does not name: 13 reactions and 12 genes.
The model file names no subsystems; reactions are grouped by the subsystem or pathway that their identifiers have in BiGG, VMH, KEGG or MetaCyc, so a group may be only a fragment of its pathway.

1. benzoate 1,2-dioxygenase, EC 1.14.12.10
   Benzoate + NADH + O2 + H+ -> cis-1,2-dihydroxybenzoate + NAD  (cytosol)
   Genes: bmu:Bmul_3240

2. rxn03898, EC 1.14.12.10
   NADPH + O2 + H+ + Benzoate -> NADP + cis-1,2-dihydroxybenzoate  (cytosol)
   Genes: bmu:Bmul_3240

3. 4-Hydroxy-4-Methyl-2-Oxoglutarate Pyruvate-Lyase (Pyruvate-Forming), EC 4.1.3.17
   Parapyruvate <-> 2 Pyruvate  (cytosol)
   Genes: mll:B1R94_23490

4. 4-Carboxy-4-Hydroxy-2-Oxoadipate Oxaloacetate-Lyase (Pyruvate-Forming), EC 4.1.3.17
   4-Carboxy-4-hydroxy-2-oxoadipate <-> Pyruvate + Oxaloacetate  (cytosol)
   Genes: mll:B1R94_23490

5. 4-oxalocrotonate tautomerase, EC 5.3.2.-, 5.3.2.6
   2-Hydroxymuconate <-> 4-Oxalocrotonate  (cytosol)
   Genes: eco:b1461

6. rxn03896, EC 6.2.1.-
   Hexahydrobenzoic acid + ATP + CoA -> Cyclohexane-1-carboxyl-CoA + PPi + AMP + H+  (cytosol)
   Genes: gbi:PG2T_05840

7. (S)-3-Hydroxybutanoyl-CoA:NADP+ oxidoreductase, EC 1.1.1.157
   NADPH + H+ + Acetoacetyl-CoA <-> NADP + (S)-3-Hydroxybutyryl-CoA  (cytosol)
   Genes: eco:b1395

8. 4-Carboxymuconolactone carboxy-lyase, EC 4.1.1.44
   4-Carboxymuconolactone + H+ -> CO2 + 3-oxoadipate-enol-lactone  (cytosol)
   Genes: rhy:RD110_24780

9. 4-Carboxymethylbut-3-en-4-olide enol-lactonohydrolase, EC 3.1.1.24
   3-oxoadipate-enol-lactone + H2O <-> 3-Oxoadipate + H+  (cytosol)
   Genes: nja:NSJP_3744

10. rxn07630, EC 5.3.3.10
   4-Oxalomesaconate <-> 4-Carboxy-2-hydroxyhexa-2,4-dienedioate  (cytosol)
   Genes: pig:EGT29_21015

11. dicarboxylate enoyl-coa hydratase (c7:0), EC 4.2.1.-
   6-Carboxyhex-2-enoyl-CoA + H2O <-> 3-Hydroxypimelyl-CoA  (cytosol)

12. 3-hydroxypimeloyl-CoA:NAD+ oxidoreductase, EC 1.1.1.259
   3-Hydroxypimelyl-CoA + NAD <-> 3-Ketopimelyl-CoA + NADH + H+  (cytosol)
   Genes: eco:b2341 or eco:b3846

13. dicarboxylate 3oxoacyl-coa thiolase (c7:0), EC 2.3.1.-
   CoA + 3-Ketopimelyl-CoA <-> Glutaryl-CoA + Acetyl-CoA  (cytosol)
   Genes: eco:b2342 or eco:b3845

Subsystem: Benzoate degradation